KBase model GCF_000014765.1: Fatty acid biosynthesis
Organism: Nitrosomonas eutropha C91
28 reactions and 12 genes.
The model file names no subsystems; reactions are grouped by the subsystem or pathway that their identifiers have in BiGG, VMH, KEGG or MetaCyc, so a group may be only a fragment of its pathway.

- ATP + H2CO3 + Holo-[carboxylase] ⇌ ADP + Phosphate + H+ + Carboxybiotin-carboxyl-carrier protein in the cytosol. biotin-carboxyl-carrier-protein:carbon-dioxide ligase (ADP-forming) (EC 6.3.4.14), encoded by NEUT_RS09640 and NEUT_RS01200 and NEUT_RS09635.
- NADH + 2 H+ + (2E)-Dodecenoyl-[acp] → NAD + Dodecanoyl-ACP in the cytosol. Dodecanoyl-[acyl-carrier protein]:malonyl-CoA C-acyltransferase(decarboxylating, oxoacyl- and enoyl-reducing) (EC 1.3.1.9, 2.3.1.86), encoded by NEUT_RS03345.
- Dodecanoyl-ACP + Malonyl-acyl-carrierprotein- → CO2 + 3-oxotetradecanoyl-acp + ACP in the cytosol. dodecanoyl-[acyl-carrier-protein]:malonyl-[acyl-carrier-protein] C-acyltransferase (decarboxylating) (EC 2.3.1.179, 2.3.1.180, 2.3.1.41), encoded by NEUT_RS02405 and NEUT_RS02385.
- NADP + HMA ⇌ NADPH + 3-oxotetradecanoyl-acp in the cytosol. (3R)-3-Hydroxytetradecanoyl-[acyl-carrier-protein]:NADP+ oxidoreductase (EC 1.1.1.100, 2.3.1.85, 2.3.1.86), encoded by NEUT_RS02395 and NEUT_RS04465.
- CoA + H+ + hexadecanoyl-acp ⇌ Palmitoyl-CoA + ACP in the cytosol. [Acyl-carrier-protein] acetyltransferase, encoded by NEUT_RS02400.
- H+ + Malonyl-CoA + ACP ⇌ CoA + Malonyl-acyl-carrierprotein- in the cytosol. Malonyl-CoA:[acyl-carrier-protein] S-malonyltransferase (EC 2.3.1.39, 2.3.1.85, 2.3.1.86), encoded by NEUT_RS02400.
- Butyryl-ACP + Malonyl-acyl-carrierprotein- → CO2 + 3-Oxohexanoyl-[acp] + ACP in the cytosol. butyryl-[acyl-carrier protein]:malonyl-[acyl-carrier-protein] C-acyltransferase (decarboxylating) (EC 2.3.1.179, 2.3.1.180, 2.3.1.41), encoded by NEUT_RS02385 and NEUT_RS02405.
- NADP + D-3-Hydroxyhexanoyl-[acp] ⇌ NADPH + 3-Oxohexanoyl-[acp] in the cytosol. (3R)-3-Hydroxyhexanoyl-[acyl-carrier-protein]:NADP+ oxidoreductase (EC 1.1.1.100, 2.3.1.85, 2.3.1.86), encoded by NEUT_RS02395 and NEUT_RS04465.
- Acetyl-CoA + ACP ⇌ CoA + Acetyl-ACP in the cytosol. acetyl-CoA:[acyl-carrier-protein] S-acetyltransferase (EC 2.3.1.179, 2.3.1.180, 2.3.1.38), encoded by NEUT_RS02405 and NEUT_RS02385.
- Malonyl-acyl-carrierprotein- + Acetyl-ACP → CO2 + Acetoacetyl-ACP + ACP in the cytosol. Acyl-[acyl-carrier-protein]:malonyl-[acyl-carrier-protein] C-acyltransferase (decarboxylating) (EC 2.3.1.179, 2.3.1.180, 2.3.1.41), encoded by NEUT_RS02405 and NEUT_RS02385.
- NADP + (R)-3-Hydroxybutanoyl-[acyl-carrier protein] ⇌ NADPH + Acetoacetyl-ACP in the cytosol. (3R)-3-Hydroxybutanoyl-[acyl-carrier protein]:NADP+ oxidoreductase (EC 1.1.1.100, 2.3.1.85, 2.3.1.86), encoded by NEUT_RS02395 and NEUT_RS04465.
- H+ + Hexanoyl-ACP + Malonyl-acyl-carrierprotein- → CO2 + 3-oxooctanoyl-acp + ACP in the cytosol. hexanoyl-[acyl-carrier protein]:malonyl-[acyl-carrier-protein] C-acyltransferase (decarboxylating) (EC 2.3.1.179, 2.3.1.180, 2.3.1.41), encoded by NEUT_RS02405 and NEUT_RS02385.
- NADP + (R)-3-Hydroxyoctanoyl-[acyl-carrier protein] ⇌ NADPH + H+ + 3-oxooctanoyl-acp in the cytosol. (3R)-3-Hydroxyoctanoyl-[acyl-carrier-protein]:NADP+ oxidoreductase (EC 1.1.1.100, 2.3.1.85, 2.3.1.86), encoded by NEUT_RS02395 and NEUT_RS04465.
- Decanoyl-ACP + Malonyl-acyl-carrierprotein- → CO2 + 3-oxododecanoyl-acp + ACP in the cytosol. Decanoyl-[acyl-carrier protein]:malonyl-[acyl-carrier-protein] C-acyltransferase (decarboxylating) (EC 2.3.1.179, 2.3.1.180, 2.3.1.41), encoded by NEUT_RS02385 and NEUT_RS02405.
- NADP + D-3-Hydroxydodecanoyl-[acp] ⇌ NADPH + 3-oxododecanoyl-acp in the cytosol. (3R)-3-Hydroxydodecanoyl-[acyl-carrier-protein]:NADP+ oxidoreductase (EC 1.1.1.100, 2.3.1.85, 2.3.1.86), encoded by NEUT_RS02395 and NEUT_RS04465.
- Myristoyl-ACP + Malonyl-acyl-carrierprotein- → CO2 + 3-oxohexadecanoyl-acp + ACP in the cytosol. Tetradecanoyl-[acyl-carrier protein]:malonyl-[acyl-carrier-protein] C-acyltransferase (decarboxylating) (EC 2.3.1.179, 2.3.1.180, 2.3.1.41), encoded by NEUT_RS02385 and NEUT_RS02405.
- NADP + R-3-hydroxypalmitoyl-acyl-carrierprotein- ⇌ NADPH + 3-oxohexadecanoyl-acp in the cytosol. (3R)-3-Hydroxypalmitoyl-[acyl-carrier-protein]:NADP+ oxidoreductase (EC 1.1.1.100, 2.3.1.85, 2.3.1.86), encoded by NEUT_RS02395 and NEUT_RS04465.
- Octanoyl-ACP + Malonyl-acyl-carrierprotein- → CO2 + 3-oxodecanoyl-acp + ACP in the cytosol. Octanoyl-[acyl-carrier protein]:malonyl-[acyl-carrier-protein] C-acyltransferase (decarboxylating) (EC 2.3.1.179, 2.3.1.180, 2.3.1.41), encoded by NEUT_RS02405 and NEUT_RS02385.
- NADP + (R)-3-Hydroxydecanoyl-[acyl-carrier protein] ⇌ NADPH + H+ + 3-oxodecanoyl-acp in the cytosol. (3R)-3-Hydroxydecanoyl-[acyl-carrier-protein]:NADP+ oxidoreductase (EC 1.1.1.100, 2.3.1.85, 2.3.1.86), encoded by NEUT_RS02395 and NEUT_RS04465.
- NADH + 2 H+ + (2E)-Decenoyl-[acp] → NAD + Decanoyl-ACP in the cytosol. Decanoyl-[acyl-carrier protein]:malonyl-CoA C-acyltransferase(decarboxylating, oxoacyl- and enoyl-reducing) (EC 1.3.1.9, 2.3.1.86), encoded by NEUT_RS03345.
- NADH + 2 H+ + But-2-enoyl-[acyl-carrier protein] → NAD + Butyryl-ACP in the cytosol. Butyryl-[acyl-carrier protein]:malonyl-CoA C-acyltransferase(decarboxylating, oxoacyl- and enoyl-reducing) (EC 1.3.1.9, 2.3.1.86), encoded by NEUT_RS03345.
- NADH + H+ + (2E)-Octadecenoyl-[acp] ⇌ NAD + Stearoyl-[acyl-carrier protein] in the cytosol. rxn07579 (EC 1.3.1.-, 1.3.1.9), encoded by NEUT_RS03345.
- ATP + CoA + hexadecenoate → PPi + AMP + Hexadecenoyl-CoA in the cytosol. fatty-acid--CoA ligase (hexadecenoate), peroxisomal, encoded by NEUT_RS07180 and NEUT_RS03550 and NEUT_RS12500.
- NADH + H+ + (2E)-Octenoyl-[acp] → NAD + Octanoyl-ACP in the cytosol. Octanoyl-[acyl-carrier protein]:malonyl-CoA C-acyltransferase(decarboxylating, oxoacyl- and enoyl-reducing) (EC 1.3.1.9, 2.3.1.86), encoded by NEUT_RS03345.
- ATP + CoA + Palmitate → PPi + AMP + H+ + Palmitoyl-CoA in the cytosol. Palmitate:CoA ligase (AMP-forming) (EC 6.2.1.3), encoded by NEUT_RS07180 and NEUT_RS03550 and NEUT_RS12500.
- NADH + H+ + (2E)-Hexadecenoyl-[acp] → NAD + hexadecanoyl-acp in the cytosol. Hexadecanoyl-[acyl-carrier protein]:malonyl-CoA C-acyltransferase(decarboxylating, oxoacyl- and enoyl-reducing) (EC 1.3.1.9, 2.3.1.86), encoded by NEUT_RS03345.
- NADH + 2 H+ + (2E)-Tetradecenoyl-[acp] → NAD + Myristoyl-ACP in the cytosol. Tetradecanoyl-[acyl-carrier protein]:malonyl-CoA C-acyltransferase(decarboxylating, oxoacyl- and enoyl-reducing) (EC 1.3.1.9, 2.3.1.86), encoded by NEUT_RS03345.
- NADH + H+ + (2E)-Hexenoyl-[acp] → NAD + Hexanoyl-ACP in the cytosol. Hexanoyl-[acyl-carrier protein]:malonyl-CoA C-acyltransferase(decarboxylating, oxoacyl- and enoyl-reducing) (EC 1.3.1.9, 2.3.1.86), encoded by NEUT_RS03345.

Genes: NEUT_RS02385, NEUT_RS02405, NEUT_RS09640, NEUT_RS01200, NEUT_RS09635, NEUT_RS03345, NEUT_RS02400, NEUT_RS02395, NEUT_RS04465, NEUT_RS07180, NEUT_RS03550, NEUT_RS12500